Organism: Rattus norvegicus
Category: Metabolic

Description:
A triglyceride (TG, triacylglycerol, TAG, or triacylglyceride) is an ester derived from glycerol and three fatty acids. Triglycerides are the main constituents of body fat in humans and other animals, as well as vegetable fat. They are also present in the blood to enable the bidirectional transference of adipose fat and blood glucose from the liver, and are a major component of human skin oils (Wikipedia). De novo biosynthesis of triglycerides is also known as the phosphatidic acid pathway, and it is mainly associated with the liver and adipose tissue. All membrane-localized enzymes are coloured dark green in the image. First, dihydroxyacetone phosphate (or glycerone phosphate) from glycolysis is used by the cytosolic enzyme glycerol-3-phosphate dehydrogenase [NAD(+)] to synthesize sn-glycerol 3-phosphate. Second, the mitochondrial outer membrane enzyme glycerol-3-phosphate acyltransferase esterifies an acyl-group to the sn-1 position of sn-glycerol 3-phosphate to form 1-acyl-sn-glycerol 3-phosphate (lysophosphatidic acid or LPA). The next three steps are localized to the endoplasmic reticulum membrane. The enzyme 1-acyl-sn-glycerol-3-phosphate acyltransferase converts LPA into phosphatidic acid (1,2-diacyl-sn-glycerol 3-phosphate) by esterifying an acyl-group to the sn-2 position of the glycerol backbone. Next, magnesium-dependent phosphatidate phosphatase catalyzes the conversion of phosphatidic acid into diacylglycerol. Last, the enzyme diacylglycerol O-acyltransferase synthesizes triacylglycerol from diacylglycerol and a fatty acyl-CoA.

Reactions:
1. NADH + Dihydroxyacetone phosphate + Hydrogen Ion => NAD + Glycerol 3-phosphate; enzyme: Glycerol-3-phosphate dehydrogenase [NAD(+)], cytoplasmic (Gpd1l)
2. Linoleoyl-CoA + Glycerol 3-phosphate => Coenzyme A + LPA(18:2(9Z,12Z)/0:0); enzyme: Glycerol-3-phosphate acyltransferase 2, mitochondrial (Gpat2)
3. Transport: LPA(18:2(9Z,12Z)/0:0) [Mitochondrial Outer Membrane] => LPA(18:2(9Z,12Z)/0:0) [Endoplasmic Reticulum Membrane]
4. Docosahexaenoyl-CoA + LPA(18:2(9Z,12Z)/0:0) => Coenzyme A + PA(18:2(9Z,12Z)/22:6(4Z,7Z,10Z,13Z,16Z,19Z)); enzyme: 1-acylglycerol-3-phosphate O-acyltransferase 1
5. Water + PA(18:2(9Z,12Z)/22:6(4Z,7Z,10Z,13Z,16Z,19Z)) => Phosphate + DG(18:2(9Z,12Z)/22:6(4Z,7Z,10Z,13Z,16Z,19Z)/0:0); enzyme: Lipin 2
6. Docosahexaenoyl-CoA + DG(18:2(9Z,12Z)/22:6(4Z,7Z,10Z,13Z,16Z,19Z)/0:0) => Coenzyme A + TG(18:2(9Z,12Z)/22:6(4Z,7Z,10Z,13Z,16Z,19Z)/22:6(4Z,7Z,10Z,13Z,16Z,19Z)); enzyme: Diacylglycerol O-acyltransferase (Dgat1)

Linked pathways:
Glycolysis via Dihydroxyacetone phosphate

Proteins:
Glycerol-3-phosphate dehydrogenase [NAD(+)] (Gpd1l, D3ZAP9); Glycerol-3-phosphate acyltransferase 2, mitochondrial (Gpat2, D3ZI76); 1-acylglycerol-3-phosphate O-acyltransferase 1; Lipin 2; Diacylglycerol O-acyltransferase 1 (Dgat1, Q9ERM3)

Metabolites:
Coenzyme A; DG(18:2(9Z,12Z)/22:6(4Z,7Z,10Z,13Z,16Z,19Z)/0:0); Dihydroxyacetone phosphate; Docosahexaenoyl-CoA; Glycerol 3-phosphate; Hydrogen Ion; LPA(18:2(9Z,12Z)/0:0); Linoleoyl-CoA; NAD; NADH; PA(18:2(9Z,12Z)/22:6(4Z,7Z,10Z,13Z,16Z,19Z)); Phosphate; TG(18:2(9Z,12Z)/22:6(4Z,7Z,10Z,13Z,16Z,19Z)/22:6(4Z,7Z,10Z,13Z,16Z,19Z)); Water

Pathway: De Novo Triacylglycerol Biosynthesis TG(18:2(9Z,12Z)/22:6(4Z,7Z,10Z,13Z,16Z,19Z)/22:6(4Z,7Z,10Z,13Z,16Z,19Z)) (SMP0090877, PW091897)